Terpenoid backbone biosynthesis in Enorma massiliensis (metagenomic species pangenome msp_0562)
Subsystem of Gut microbiome atlas model msp_0562, a genome-scale metabolic model of Enorma massiliensis (metagenomic species pangenome msp_0562). It holds 15 reactions.
The model file names no subsystems; reactions are grouped by the subsystem or pathway that their identifiers have in BiGG, VMH, KEGG or MetaCyc, so a group may be only a fragment of its pathway.

reaction | equation | compartment | EC | gene rule | PMID
rxn01501: (R)-Mevalonate:NADP+ oxidoreductase (CoA acylating) | 2 NADP + CoA + Mevalonic acid ⇌ 2 NADPH + 2 H+ + HMG-CoA | cytosol | 1.1.1.34 | - | -
rxn02322: ATP:(R)-5-phosphomevalonate phosphotransferase | ATP + 5-phosphomevalonate ⇌ ADP + 5-diphosphomevalonate | cytosol | 2.7.4.2 | - | -
rxn00829: ATP:(R)-5-diphosphomevalonate carboxy-lyase (dehydrating) | ATP + 5-diphosphomevalonate → ADP + Phosphate + CO2 + Isopentenyldiphosphate | cytosol | 4.1.1.33 | - | -
rxn01213: Dimethylallyl-diphosphate:isopentenyl-diphosphate | Isopentenyldiphosphate + DMAPP → PPi + Geranyldiphosphate | cytosol | 2.5.1.1, 2.5.1.10, 2.5.1.29 | - | -
rxn01466: Geranyl-diphosphate:isopentenyl-diphosphate geranyltrans-transferase | Isopentenyldiphosphate + Geranyldiphosphate → PPi + Farnesyldiphosphate | cytosol | 2.5.1.1, 2.5.1.10, 2.5.1.29 | - | -
rxn01486: trans,trans-Farnesyl-diphosphate:isopentenyl-diphosphate | Isopentenyldiphosphate + Farnesyldiphosphate → PPi + Geranylgeranyl diphosphate | cytosol | 2.5.1.29 | - | -
rxn10785: decaprenyl synthase | 7 Isopentenyldiphosphate + Farnesyldiphosphate → 7 PPi + all trans Decaprenyl diphosphate | cytosol | 2.5.1.91 | - | -
rxn04308: di-trans,poly-cis-Decaprenyl-diphosphate:isopentenyl-diphosphate | 7 Isopentenyldiphosphate + trans,trans,cis-Geranylgeranyl diphosphate → 7 PPi + Bactoprenyl diphosphate | cytosol | 2.5.1.31 | - | -
rxn03907: CTP: 2-C-Methyl-D-erythritol 4-phosphate cytidylyltransferase | CTP + 2-C-methyl-D-erythritol4-phosphate ⇌ PPi + 4--cytidine5-diphospho-2-C-methyl-D-erythritol | cytosol | 2.7.7.60 | - | -
rxn03908: ATP: 4-(Cytidine 5'-diphospho)-2-C-methyl-D-erythritol | ATP + 4--cytidine5-diphospho-2-C-methyl-D-erythritol ⇌ ADP + 2-phospho-4--cytidine5-diphospho-2-C-methyl-D-erythritol | cytosol | 2.7.1.148 | - | -
rxn03910: 2-Phospho-4-(cytidine 5'-diphospho)-2-C-methyl-D-erythritol | CMP + 2-C-methyl-D-erythritol2-4-cyclodiphosphate → 2-phospho-4--cytidine5-diphospho-2-C-methyl-D-erythritol | cytosol | 4.6.1.12 | - | -
rxn03958: 1-Deoxy-D-xylulose-5-phosphate isomeroreductase | NADP + 2-C-methyl-D-erythritol4-phosphate ⇌ NADPH + H+ + 1-deoxy-D-xylulose5-phosphate | cytosol | 1.1.1.267 | - | -
rxn14070: (E)-4-hydroxy-3-methylbut-2-en-1-yl-diphosphate:oxidized ferredoxinoxidoreductase (hydrating) | 2-C-methyl-D-erythritol2-4-cyclodiphosphate + 2 Reducedferredoxin ⇌ H2O + 1-Hydroxy-2-methyl-2-butenyl 4-diphosphate + 2 Oxidizedferredoxin | cytosol | 1.17.7.1 | - | -
rxn04113: isopentenyl-diphosphate:NAD(P)+ oxidoreductase | NADPH + H+ + 1-Hydroxy-2-methyl-2-butenyl 4-diphosphate → H2O + NADP + Isopentenyldiphosphate | cytosol | 1.17.1.2 | - | -
rxn08352: 1-hydroxy-2-methyl-2-(E)-butenyl 4-diphosphate reductase (dmpp) | NADH + H+ + 1-Hydroxy-2-methyl-2-butenyl 4-diphosphate → H2O + NAD + DMAPP | cytosol | 1.17.1.2 | - | -